Protein export - Peribacillus sp. RS7
KEGG pathway perr03060
Organism: Peribacillus sp. RS7 (Prokaryotes > Bacteria > Bacilli > Peribacillus)
Projected from a reference pathway through KEGG orthologs, so not all of it need apply to this organism.
Only part of this genome's gene assignments is listed here.
Class: Genetic Information Processing > Folding, sorting and degradation

[Genes]
* ffs (ACDZ29_10555): signal recognition particle 4.5S RNA [K01983]
* secG (ACDZ29_08660): preprotein translocase subunit SecG [K03075]
